One subsystem of AGORA 1.03 Acinetobacter baumannii AB0057, a genome-scale metabolic model of Acinetobacter baumannii AB0057: 191 reactions and 124 genes (part 2 of 2).

96. H2O Transport via Diffusion
   Water [extracellular space] ⇌ Water [cytosol]
   Genes: unknown gene

97. h2s transport (diffusion)
   Hydrogen sulfide [extracellular space] ⇌ Hydrogen sulfide [cytosol]

98. Hexadecanoate transport via proton symport
   proton [extracellular space] + Hexadecanoate (n-C16:0) [extracellular space] → proton [cytosol] + Hexadecanoate (n-C16:0) [cytosol]
   Genes: g.1744.peg.3145

99. Heme transport via ABC system, EC 3.6.3.41
   ATP [cytosol] + Water [cytosol] + Protoheme [extracellular space] → ADP [cytosol] + proton [cytosol] + Protoheme [cytosol] + hydrogenphosphate [cytosol]

100. hexanesulfonate transport via ABC system
   ATP [cytosol] + Water [cytosol] + hexanesulfonate [extracellular space] → ADP [cytosol] + proton [cytosol] + hexanesulfonate [cytosol] + hydrogenphosphate [cytosol]
   Genes: g.1744.peg.408 and (g.1744.peg.1699 or g.1744.peg.1248) and (g.1744.peg.3229 or g.1744.peg.3515)

101. Mercury (Hg+2) ABC transporter
   ATP [cytosol] + Water [cytosol] + Hg2+ [cytosol] → ADP [cytosol] + proton [cytosol] + Hg2+ [extracellular space] + hydrogenphosphate [cytosol]
   Genes: g.1744.peg.3470 or g.1744.peg.241

102. Histamine transport out via proton symport
   proton [cytosol] + histamium [cytosol] → proton [extracellular space] + histamium [extracellular space]

103. L-histidine transport via ABC system, EC 3.6.3.21
   ATP [cytosol] + Water [cytosol] + L-histidine [extracellular space] → ADP [cytosol] + proton [cytosol] + L-histidine [cytosol] + hydrogenphosphate [cytosol]
   Genes: g.1744.peg.1348 or g.1744.peg.1264 or (g.1744.peg.1462 or g.1744.peg.1744) or g.1744.peg.1090

104. L-histidine reversible transport via proton symport
   proton [extracellular space] + L-histidine [extracellular space] ⇌ proton [cytosol] + L-histidine [cytosol]

105. hydroxyphenylacetate transport in via proton symporter
   4-hydroxyphenylacetate [extracellular space] + proton [extracellular space] ⇌ 4-hydroxyphenylacetate [cytosol] + proton [cytosol]

106. Hypoxanthine transport irreversible
   Hypoxanthine [extracellular space] → Hypoxanthine [cytosol]
   Genes: g.1744.peg.858

107. L-isoleucine reversible transport via proton symport
   proton [extracellular space] + L-isoleucine [extracellular space] ⇌ proton [cytosol] + L-isoleucine [cytosol]
   Genes: g.1744.peg.1563

108. Indole-3-acetate transport in via proton symport reversible
   proton [extracellular space] + indole-3-acetate [extracellular space] ⇌ proton [cytosol] + indole-3-acetate [cytosol]

109. Transport of Inosine (Diffusion)
   Inosine [extracellular space] ⇌ Inosine [cytosol]

110. isethionate transport via ABC system
   ATP [cytosol] + Water [cytosol] + Isethionic acid [extracellular space] → ADP [cytosol] + proton [cytosol] + Isethionic acid [cytosol] + hydrogenphosphate [cytosol]
   Genes: (g.1744.peg.3515 or g.1744.peg.3229) and (g.1744.peg.1248 or g.1744.peg.1699) and g.1744.peg.408

111. L-cysteate transport via ABC system
   L-cysteate(1-) [extracellular space] + ATP [cytosol] + Water [cytosol] → L-cysteate(1-) [cytosol] + ADP [cytosol] + proton [cytosol] + hydrogenphosphate [cytosol]
   Genes: (g.1744.peg.3515 or g.1744.peg.3229) and g.1744.peg.408 and (g.1744.peg.1248 or g.1744.peg.1699)

112. L-leucine reversible transport via proton symport
   proton [extracellular space] + L-leucine [extracellular space] ⇌ proton [cytosol] + L-leucine [cytosol]
   Genes: g.1744.peg.1563

113. L-kynurenine transport in via proton symport reversible
   L-kynurenine [extracellular space] + proton [extracellular space] ⇌ L-kynurenine [cytosol] + proton [cytosol]

114. L-Lactate Reversible Transport via Proton Symport
   proton [extracellular space] + (S)-lactate [extracellular space] ⇌ proton [cytosol] + (S)-lactate [cytosol]
   Genes: g.1744.peg.850

115. Transport of malonate [extraorganism-cytosol](secondary symport)
   Malonate [extracellular space] + Sodium [extracellular space] ⇌ Malonate [cytosol] + Sodium [cytosol]
   Genes: g.1744.peg.634 and g.1744.peg.906

116. maltose transport via PEP:Pyr PTS
   Maltose [extracellular space] + Phosphoenolpyruvate [cytosol] → Maltose 6-phosphate [cytosol] + pyruvate [cytosol]
   Genes: unknown genes and g.1744.peg.1488 and unknown gene

117. L-malate reversible transport via proton symport
   proton [extracellular space] + (S)-malate(2-) [extracellular space] ⇌ proton [cytosol] + (S)-malate(2-) [cytosol]
   Genes: g.1744.peg.3583 or g.1744.peg.1976

118. D-mannose transport via PEP:Pyr PTS
   D-Mannose [extracellular space] + Phosphoenolpyruvate [cytosol] → D-Mannose 6-phosphate [cytosol] + pyruvate [cytosol]
   Genes: unknown gene and g.1744.peg.1488 and unknown genes

119. L-methionyl-L-alanine transport via ABC system
   ATP [cytosol] + Water [cytosol] + L-methionyl-L-alanine [extracellular space] → ADP [cytosol] + proton [cytosol] + L-methionyl-L-alanine [cytosol] + hydrogenphosphate [cytosol]
   Genes: (g.1744.peg.474 or g.1744.peg.655) or (g.1744.peg.857 or g.1744.peg.922)

120. D-methionine transport via ABC system
   ATP [cytosol] + Water [cytosol] + D-Methionine [extracellular space] → ADP [cytosol] + proton [cytosol] + D-Methionine [cytosol] + hydrogenphosphate [cytosol]
   Genes: unknown gene and (g.1744.peg.1797 or g.1744.peg.247) and (g.1744.peg.35 or g.1744.peg.1855 or g.1744.peg.579 or g.1744.peg.704)

121. L-methionine S-oxide transport via ABC system
   ATP [cytosol] + Water [cytosol] + L-Methionine Sulfoxide [extracellular space] → ADP [cytosol] + proton [cytosol] + L-Methionine Sulfoxide [cytosol] + hydrogenphosphate [cytosol]
   Genes: unknown gene and (g.1744.peg.247 or g.1744.peg.1797) and (g.1744.peg.1855 or g.1744.peg.35 or g.1744.peg.704 or g.1744.peg.579)

122. L-methionine-S-oxide reductase, reversible
   L-Methionine Sulfoxide + Reduced thioredoxin ⇌ Water + L-methionine + Oxidized thioredoxin  (cytosol)
   Genes: g.1744.peg.3028

123. L-methionine reversible transport via proton symport
   proton [extracellular space] + L-methionine [extracellular space] ⇌ proton [cytosol] + L-methionine [cytosol]

124. L-methionine R-oxide transport via ABC system
   ATP [cytosol] + Water [cytosol] + L-methionine-R-sulfoxide [extracellular space] → ADP [cytosol] + proton [cytosol] + L-methionine-R-sulfoxide [cytosol] + hydrogenphosphate [cytosol]
   Genes: unknown gene and (g.1744.peg.1855 or g.1744.peg.35 or g.1744.peg.579 or g.1744.peg.704) and (g.1744.peg.1797 or g.1744.peg.247)

125. L-methionine transport via ABC system
   ATP [cytosol] + Water [cytosol] + L-methionine [extracellular space] → ADP [cytosol] + proton [cytosol] + L-methionine [cytosol] + hydrogenphosphate [cytosol]
   Genes: unknown gene and (g.1744.peg.1855 or g.1744.peg.35 or g.1744.peg.704 or g.1744.peg.579) and (g.1744.peg.247 or g.1744.peg.1797)

126. Menaquinone Secretion/ Uptake (Menaquinone 8)
   Menaquinone 8 [cytosol] ⇌ Menaquinone 8 [extracellular space]

127. mannitol transport via PEP:Pyr PTS
   D-Mannitol [extracellular space] + Phosphoenolpyruvate [cytosol] → D-Mannitol 1-phosphate [cytosol] + pyruvate [cytosol]
   Genes: unknown genes and g.1744.peg.1488 and unknown genes

128. manganese transport in via proton symport
   proton [extracellular space] + Mn2+ [extracellular space] → proton [cytosol] + Mn2+ [cytosol]
   Genes: unknown gene

129. MOPS transport via ABC system
   ATP [cytosol] + Water [cytosol] + 3-(n-Morpholino)Propanesulfonic Acid [extracellular space] → ADP [cytosol] + proton [cytosol] + 3-(n-Morpholino)Propanesulfonic Acid [cytosol] + hydrogenphosphate [cytosol]
   Genes: g.1744.peg.408 and (g.1744.peg.1248 or g.1744.peg.1699) and (g.1744.peg.3515 or g.1744.peg.3229)

130. methanesulfonate transport via ABC system (periplasm)
   ATP [cytosol] + Water [cytosol] + methanesulfonate [extracellular space] → ADP [cytosol] + proton [cytosol] + methanesulfonate [cytosol] + hydrogenphosphate [cytosol]
   Genes: (g.1744.peg.3229 or g.1744.peg.3515) and (g.1744.peg.1699 or g.1744.peg.1248) and g.1744.peg.408

131. Nicotinic acid transport by proton symport reversible
   proton [cytosol] + Nicotinate [cytosol] ⇌ proton [extracellular space] + Nicotinate [extracellular space]

132. Nicotinamide transport via ABC system
   ATP [cytosol] + Water [cytosol] + Nicotinamide [extracellular space] → ADP [cytosol] + proton [cytosol] + Nicotinamide [cytosol] + hydrogenphosphate [cytosol]

133. Transport of Ammonium ion
   Ammonium [extracellular space] ⇌ Ammonium [cytosol]
   Genes: g.1744.peg.2167 or g.1744.peg.2973

134. nitrate transport via ABC system
   ATP [cytosol] + Water [cytosol] + Nitrate [extracellular space] → ADP [cytosol] + proton [cytosol] + Nitrate [cytosol] + hydrogenphosphate [cytosol]
   Genes: 480119.5.peg.2277

135. nitrate transport in via proton symport
   proton [extracellular space] + Nitrate [extracellular space] → proton [cytosol] + Nitrate [cytosol]
   Genes: g.1744.peg.1435 or g.1744.peg.550 or g.1744.peg.1186 or g.1744.peg.1165 or g.1744.peg.1680

136. O2 Transport (Diffusion)
   O2 [extracellular space] ⇌ O2 [cytosol]
   Genes: unknown gene

137. Octadecanoate transport via proton symport
   proton [extracellular space] + octadecanoate (n-C18:0) [extracellular space] → proton [cytosol] + octadecanoate (n-C18:0) [cytosol]
   Genes: g.1744.peg.3145

138. Fatty Acid Transport via Diffusion
   octadecenoate (n-C18:1) [extracellular space] ⇌ octadecenoate (n-C18:1) [cytosol]

139. phenylacetate transport in via proton symporter
   proton [extracellular space] + phenylacetate [extracellular space] ⇌ proton [cytosol] + phenylacetate [cytosol]

140. Lead (Pb+2) ABC transporter
   ATP [cytosol] + Water [cytosol] + Lead [cytosol] → ADP [cytosol] + proton [cytosol] + Lead [extracellular space] + hydrogenphosphate [cytosol]
   Genes: g.1744.peg.3470 or g.1744.peg.241

141. L-phenylalanine reversible transport via proton symport
   proton [extracellular space] + L-phenylalanine [extracellular space] ⇌ proton [cytosol] + L-phenylalanine [cytosol]
   Genes: (g.1744.peg.2986 or g.1744.peg.739 or g.1744.peg.3703 or g.1744.peg.1312) and g.1744.peg.1142

142. Phenylpyruvate transport in via proton symport reversible
   proton [extracellular space] + keto-phenylpyruvate [extracellular space] ⇌ proton [cytosol] + keto-phenylpyruvate [cytosol]

143. phosphate transport via ABC system, EC 3.6.3.27
   ATP [cytosol] + Water [cytosol] + hydrogenphosphate [extracellular space] → ADP [cytosol] + proton [cytosol] + 2 hydrogenphosphate [cytosol]
   Genes: g.1744.peg.1643 and g.1744.peg.1044 and g.1744.peg.1081 and g.1744.peg.1770

144. Transport of Orthophosphate
   proton [extracellular space] + hydrogenphosphate [extracellular space] ⇌ proton [cytosol] + hydrogenphosphate [cytosol]
   Genes: g.1744.peg.116

145. PIt7ir
   3 Sodium [extracellular space] + hydrogenphosphate [extracellular space] → 3 Sodium [cytosol] + hydrogenphosphate [cytosol]
   Genes: g.1744.peg.3462

146. Diphosphate export via proton symport
   proton [cytosol] + Diphosphate [cytosol] → proton [extracellular space] + Diphosphate [extracellular space]
   Genes: g.1744.peg.116

147. Transport of Proline via Pat4
   L-proline [extracellular space] ⇌ L-proline [cytosol]
   Genes: g.1744.peg.1914 or g.1744.peg.483

148. L-proline transport via ABC system
   ATP [cytosol] + Water [cytosol] + L-proline [extracellular space] → ADP [cytosol] + proton [cytosol] + hydrogenphosphate [cytosol] + L-proline [cytosol]
   Genes: g.1744.peg.3319

149. L proline transport in via proton symport
   proton [extracellular space] + L-proline [extracellular space] → proton [cytosol] + L-proline [cytosol]
   Genes: g.1744.peg.1914 or g.1744.peg.483

150. Na+/Proline-L Symporter
   Sodium [extracellular space] + L-proline [extracellular space] → Sodium [cytosol] + L-proline [cytosol]
   Genes: g.1744.peg.652

151. Pyridoxamine transport via ECF transporter
   ATP [cytosol] + Water [cytosol] + Pyridoxamine [extracellular space] → ADP [cytosol] + proton [cytosol] + hydrogenphosphate [cytosol] + Pyridoxamine [cytosol]

152. Pyridoxine transport via ECF transporter
   ATP [cytosol] + Water [cytosol] + Pyridoxine [extracellular space] → ADP [cytosol] + proton [cytosol] + hydrogenphosphate [cytosol] + Pyridoxine [cytosol]

153. Pyridoxal transport via ECF transporter
   ATP [cytosol] + Water [cytosol] + Pyridoxal [extracellular space] → ADP [cytosol] + proton [cytosol] + hydrogenphosphate [cytosol] + Pyridoxal [cytosol]

154. Ubiquinone-8 uptake via ABC transporter
   ATP [cytosol] + Water [cytosol] + Ubiquinone-8 [extracellular space] → ADP [cytosol] + proton [cytosol] + hydrogenphosphate [cytosol] + Ubiquinone-8 [cytosol]

155. salicin transport via PEP:Pyr PTS
   Phosphoenolpyruvate [cytosol] + Salicin [extracellular space] → pyruvate [cytosol] + Salicin 6-phosphate [cytosol]
   Genes: unknown genes and g.1744.peg.1488

156. D sorbitol transport via PEPPyr PTS
   Phosphoenolpyruvate [cytosol] + D-glucitol [extracellular space] → pyruvate [cytosol] + D-Sorbitol 6-phosphate [cytosol]
   Genes: unknown gene and g.1744.peg.1488 and unknown genes

157. L-serine reversible transport via proton symport
   proton [extracellular space] + L-serine [extracellular space] ⇌ proton [cytosol] + L-serine [cytosol]
   Genes: g.1744.peg.429 or g.1744.peg.105 or g.1744.peg.2626 or g.1744.peg.294

158. Siroheme transport via ABC system
   ATP [cytosol] + Water [cytosol] + Siroheme [extracellular space] → ADP [cytosol] + proton [cytosol] + hydrogenphosphate [cytosol] + Siroheme [cytosol]

159. sulfate transport in via proton symport
   proton [extracellular space] + sulfate [extracellular space] ⇌ proton [cytosol] + sulfate [cytosol]
   Genes: g.1744.peg.2737 or g.1744.peg.1198 or g.1744.peg.3060

160. spermidine transport via ABC system, EC 3.6.3.31
   ATP [cytosol] + Water [cytosol] + Spermidine [extracellular space] → ADP [cytosol] + proton [cytosol] + hydrogenphosphate [cytosol] + Spermidine [cytosol]
   Genes: unknown gene

161. Dopamine transport out via proton symport
   proton [cytosol] + serotonin(1+) [cytosol] → proton [extracellular space] + serotonin(1+) [extracellular space]

162. succinate transport via proton symport
   proton [extracellular space] + Succinate [extracellular space] ⇌ proton [cytosol] + Succinate [cytosol]

163. sucrose transport via PEP:Pyr PTS
   Phosphoenolpyruvate [cytosol] + Sucrose [extracellular space] → pyruvate [cytosol] + Sucrose 6-phosphate [cytosol]
   Genes: unknown genes and g.1744.peg.1488 and unknown gene

164. sulfoacetate transport via ABC system
   ATP [cytosol] + Water [cytosol] + sulfoacetate [extracellular space] → ADP [cytosol] + proton [cytosol] + hydrogenphosphate [cytosol] + sulfoacetate [cytosol]
   Genes: g.1744.peg.408 and (g.1744.peg.1248 or g.1744.peg.1699) and (g.1744.peg.3515 or g.1744.peg.3229)

165. sulfate transport via ABC system, EC 3.6.3.25
   ATP [cytosol] + Water [cytosol] + sulfate [extracellular space] → ADP [cytosol] + proton [cytosol] + hydrogenphosphate [cytosol] + sulfate [cytosol]
   Genes: g.1744.peg.2187 and g.1744.peg.2823 and g.1744.peg.2870 and g.1744.peg.2156

166. taurine transport via ABC system, EC 3.6.3.36
   ATP [cytosol] + Water [cytosol] + Taurine [extracellular space] → ADP [cytosol] + proton [cytosol] + hydrogenphosphate [cytosol] + Taurine [cytosol]
   Genes: (g.1744.peg.408 and (g.1744.peg.1699 or g.1744.peg.1248) and (g.1744.peg.3229 or g.1744.peg.3515)) or g.1744.peg.1510 or g.1744.peg.374 or g.1744.peg.477 or g.1744.peg.480

167. Thymidine Transport in via Proton Symport Reversible
   proton [extracellular space] + Thymidine [extracellular space] ⇌ proton [cytosol] + Thymidine [cytosol]

168. Thiamine Transport in via Proton Antiport
   proton [cytosol] + Thiamin [extracellular space] ⇌ proton [extracellular space] + Thiamin [cytosol]
   Genes: g.1744.peg.458 or g.1744.peg.783

169. L-threonine reversible transport via proton symport
   proton [extracellular space] + L-threonine [extracellular space] ⇌ proton [cytosol] + L-threonine [cytosol]

170. trehalose transport via PEP:Pyr PTS, EC 2.7.1.69
   Phosphoenolpyruvate [cytosol] + Trehalose [extracellular space] → pyruvate [cytosol] + alpha,alpha-Trehalose 6-phosphate [cytosol]
   Genes: unknown genes and g.1744.peg.1488 and unknown gene

171. L-tryptophan reversible transport via proton symport
   proton [extracellular space] + L-tryptophan [extracellular space] ⇌ proton [cytosol] + L-tryptophan [cytosol]
   Genes: g.1744.peg.3703 or g.1744.peg.2986 or g.1744.peg.739 or g.1744.peg.1312

172. Tryptamine transport out via proton symport
   proton [cytosol] + tryptaminium [cytosol] → proton [extracellular space] + tryptaminium [extracellular space]

173. thiosulfate transport via ABC system, EC 3.6.3.25
   ATP [cytosol] + Water [cytosol] + thiosulfate(2-) [extracellular space] → ADP [cytosol] + proton [cytosol] + hydrogenphosphate [cytosol] + thiosulfate(2-) [cytosol]
   Genes: g.1744.peg.2823 or g.1744.peg.2870

174. Tetradecanoate transport via proton symport
   proton [extracellular space] + tetradecanoate (n-C14:0) [extracellular space] → proton [cytosol] + tetradecanoate (n-C14:0) [cytosol]
   Genes: g.1744.peg.3145

175. Tyramine transport in via proton symport reversible
   proton [extracellular space] + tyraminium [extracellular space] ⇌ proton [cytosol] + tyraminium [cytosol]

176. L-tyrosine reversible transport via proton symport
   proton [extracellular space] + L-tyrosine [extracellular space] ⇌ proton [cytosol] + L-tyrosine [cytosol]
   Genes: g.1744.peg.2986 or g.1744.peg.739 or g.1744.peg.3703 or g.1744.peg.1312

177. uracil transport in via proton symport
   proton [extracellular space] + uracil [extracellular space] → proton [cytosol] + uracil [cytosol]
   Genes: (g.1744.peg.458 or g.1744.peg.783) or g.1744.peg.3244

178. Uridine Transport in via Proton Symport Reversible
   proton [extracellular space] + Uridine [extracellular space] ⇌ proton [cytosol] + Uridine [cytosol]

179. L-valine reversible transport via proton symport
   proton [extracellular space] + L-valine [extracellular space] ⇌ proton [cytosol] + L-valine [cytosol]
   Genes: g.1744.peg.1563

180. xanthine transport in via proton symport
   proton [extracellular space] + Xanthine [extracellular space] → proton [cytosol] + Xanthine [cytosol]
   Genes: g.1744.peg.2286 or g.1744.peg.2199

181. Major Facilitator(MFS) TCDB:2.A.1.14.6
   Chloride [extracellular space] ⇌ Chloride [cytosol]
   Genes: g.1744.peg.378

182. Copper transport via ABC system, EC 3.6.3.4
   ATP [cytosol] + Cu2+ [extracellular space] + Water [cytosol] → ADP [cytosol] + Cu2+ [cytosol] + proton [cytosol] + hydrogenphosphate [cytosol]
   Genes: g.1744.peg.3470 or g.1744.peg.241

183. Copper export via ATPase, EC 3.6.3, 3.6.3.4
   ATP [cytosol] + Cu2+ [cytosol] + Water [cytosol] → ADP [cytosol] + Cu2+ [extracellular space] + proton [cytosol] + hydrogenphosphate [cytosol]
   Genes: g.1744.peg.3470 or g.1744.peg.241

184. L-lysine reversible transport via proton symport
   proton [extracellular space] + L-lysinium(1+) [extracellular space] ⇌ proton [cytosol] + L-lysinium(1+) [cytosol]
   Genes: g.1744.peg.2641

185. L-lysine transport out via proton antiport (cytoplasm to extracellular)
   proton [extracellular space] + L-lysinium(1+) [cytosol] → proton [cytosol] + L-lysinium(1+) [extracellular space]
   Genes: g.1744.peg.2476 or g.1744.peg.271 or g.1744.peg.994

186. magnesium transport via ABC system, EC 3.6.3.2
   ATP [cytosol] + Water [cytosol] + magnesium [extracellular space] → ADP [cytosol] + proton [cytosol] + magnesium [cytosol] + hydrogenphosphate [cytosol]
   Genes: unknown gene

187. magnesium transport in/out via permease (no H+)
   magnesium [cytosol] ⇌ magnesium [extracellular space]
   Genes: g.1744.peg.2719 or g.1744.peg.3768

188. nitrite transport in via proton symport, reversible
   proton [extracellular space] + Nitrite [extracellular space] ⇌ proton [cytosol] + Nitrite [cytosol]
   Genes: g.1744.peg.550 or g.1744.peg.1165 or g.1744.peg.1186 or g.1744.peg.1680 or g.1744.peg.1435

189. nitrate transport in via nitrite antiport
   Nitrite [cytosol] + Nitrate [extracellular space] → Nitrite [extracellular space] + Nitrate [cytosol]

190. propionate transport in via proton symport irreversible
   proton [extracellular space] + propionate [extracellular space] → proton [cytosol] + propionate [cytosol]

191. Propionate transport via proton symport reversible
   proton [cytosol] + propionate [cytosol] ⇌ proton [extracellular space] + propionate [extracellular space]

Subsystem: Transport, extracellular